One subsystem of KBase model GCF_000007625.1, a genome-scale metabolic model of Clostridium tetani E88: 13 reactions and 7 genes.
The model file names no subsystems; reactions are grouped by the subsystem or pathway that their identifiers have in BiGG, VMH, KEGG or MetaCyc, so a group may be only a fragment of its pathway.

1. L-arginine carboxy-lyase (agmatine-forming), EC 4.1.1.19
   L-Arginine + H+ -> CO2 + Agmatine  (cytosol)
   Genes: CTC_RS11660

2. L-Arginine amidinohydrolase, EC 3.5.3.1
   H2O + L-Arginine -> Ornithine + Urea  (cytosol)
   Genes: rocF

3. L-ornithine carboxy-lyase (putrescine-forming), EC 4.1.1.17
   Ornithine + H+ -> CO2 + Putrescine  (cytosol)

4. Carbamoyl-phosphate:L-ornithine carbamoyltransferase, EC 2.1.3.3
   Ornithine + Carbamoylphosphate -> Phosphate + H+ + Citrulline  (cytosol)

5. L-Proline:NADP+ 5-oxidoreductase, EC 1.5.1.2
   NADP + L-Proline <-> NADPH + 2 H+ + 1-Pyrroline-5-carboxylate  (cytosol)
   Genes: proC

6. L-Proline:NAD+ 5-oxidoreductase, EC 1.5.1.2
   NAD + L-Proline <-> NADH + 2 H+ + 1-Pyrroline-5-carboxylate  (cytosol)
   Genes: proC

7. 4-Aminobutyraldehyde:NAD+ oxidoreductase, EC 1.2.1.3
   H2O + NADP + 4-Aminobutanal -> NADPH + 2 H+ + GABA  (cytosol)
   Genes: CTC_RS12960

8. 4-aminobutanal:NAD+ 1-oxidoreductase, EC 1.2.1.-, 1.2.1.19, 1.2.1.3
   H2O + NAD + 4-Aminobutanal -> NADH + 2 H+ + GABA  (cytosol)
   Genes: CTC_RS12960

9. ATP:L-glutamate 5-phosphotransferase, EC 2.7.2.11
   ATP + L-Glutamate <-> ADP + L-Glutamyl 5-phosphate  (cytosol)
   Genes: proB

10. L-glutamate-5-semialdehyde:NADP+ 5-oxidoreductase (phosphorylating), EC 1.2.1.41
   NADPH + H+ + L-Glutamyl 5-phosphate -> NADP + Phosphate + L-Glutamate5-semialdehyde  (cytosol)
   Genes: CTC_RS05235

11. L-glutamate 5-semialdehyde dehydratase (spontaneous)
   L-Glutamate5-semialdehyde -> H2O + H+ + 1-Pyrroline-5-carboxylate  (cytosol)

12. L-Ornithine:2-oxo-acid aminotransferase, EC 2.6.1.13
   L-Glutamate + L-Glutamate5-semialdehyde -> 2-Oxoglutarate + Ornithine  (cytosol)

13. N2-Acetyl-L-ornithine:2-oxoglutarate aminotransferase, EC 2.6.1.11
   2-Oxoglutarate + N-Acetylornithine <-> L-Glutamate + 2-Acetamido-5-oxopentanoate  (cytosol)
   Genes: CTC_RS00955

Genes: proB, CTC_RS00955, CTC_RS11660, rocF, proC, CTC_RS12960, CTC_RS05235

Subsystem: Arginine and proline metabolism